One subsystem of F_prausnitzii_A2165 (cumbof/muODE), a genome-scale metabolic model of an organism or community that the file does not name: 4 reactions and 4 genes.

reaction | equation | compartment | EC | gene rule | PMID
L-Glutamate:ammonia ligase (ADP-forming) | ATP + L-Glutamate + NH3 → Phosphate + H+ + ADP + L-Glutamine | cytosol | 6.3.1.2 | CP022479_1_123 or CP022479_1_124 | -
L-Aspartate ammonia-lyase | L-Aspartate → NH3 + Fumarate | cytosol | 3.5.1.38, 3.5.1.1 | CP022479_1_1787 or CP022479_1_859 | -
glutamine synthetase, putative | ATP + NH3 + Undecaprenyl-diphospho-N-acetylmuramoyl-(N-acetylglucosamine)-L-alanyl-D-glutamyl-L-lysyl-D-alanyl-D-alanine → Phosphate + H+ + ADP + Undecaprenyl-diphospho-N-acetylmuramoyl-(N-acetylglucosamine)-L-alanyl-D-glutaminyl-L-lysyl-D-alanyl-D-alanine | cytosol | 6.3.1.2 | CP022479_1_123 or CP022479_1_124 | -
glutamine synthetase, putative | ATP + NH3 + Undecaprenyl-diphospho-N-acetylmuramoyl--N-acetylglucosamine-L-ala-D-glu-meso-2-6-diaminopimeloyl-D-ala-D-ala → Phosphate + H+ + ADP + Undecaprenyl-diphospho-N-acetylmuramoyl-(N-acetylglucosamine)-L-alanyl-D-glutaminyl-meso-2,6-diaminopimeloyl-D-alanyl-D-alanine | cytosol | 6.3.1.2 | CP022479_1_123 or CP022479_1_124 | -

Subsystem: L-aspartate degradation II (aerobic)